KBase model GCF_000294775.2: Cofactor and Prosthetic Group Biosynthesis
Organism: Cytobacillus oceanisediminis 2691
5 reactions and 11 genes.
The model file names no subsystems; reactions are grouped by the subsystem or pathway that their identifiers have in BiGG, VMH, KEGG or MetaCyc, so a group may be only a fragment of its pathway.

1. Biotin synthase, EC 2.8.1.6
   S-Adenosyl-L-methionine + S + Dethiobiotin -> L-Methionine + H+ + BIOT + 5'-Deoxyadenosine  (cytosol)
   Genes: A361_RS18255

2. 2C-methyl-D-erythritol 2,4 cyclodiphosphate dehydratase
   NADH + H+ + 2-C-methyl-D-erythritol2-4-cyclodiphosphate -> H2O + NAD + 1-Hydroxy-2-methyl-2-butenyl 4-diphosphate  (cytosol)
   Genes: A361_RS20955

3. S-adenosylmethione:2-demethylmenaquinone methyltransferase
   S-Adenosyl-L-methionine + 2-Demethylmenaquinone 8 -> S-Adenosyl-homocysteine + H+ + Menaquinone 8  (cytosol)
   Genes: A361_RS17485 and A361_RS04155

4. Cobalt-precorrin-2 C(20)-methyltransferase, EC 2.1.1.151
   S-Adenosyl-L-methionine + 2 H+ + Cobalt-precorrin 2 <-> S-Adenosyl-homocysteine + Cobalt-precorrin 3  (cytosol)
   Genes: A361_RS15125

5. thiazole phosphate synthesis
   ATP + L-Tyrosine + L-Cysteine + 1-deoxy-D-xylulose5-phosphate -> H2O + CO2 + PPi + AMP + L-Alanine + 2 H+ + 4-Methyl-5--2-phosphoethyl-thiazole + 4-Hydroxy-benzylalcohol  (cytosol)
   Genes: A361_RS22385 and A361_RS02675 and A361_RS21435 and A361_RS21620 and A361_RS02670 and A361_RS14800